Cardiolipin Biosynthesis CL(i-13:0/i-18:0/i-14:0/i-16:0) (SMP0059003, PW059939)

Organism: Homo sapiens
Category: Disease

Description:
Cardiolipin (CL) is an important component of the inner mitochondrial membrane where it constitutes about 20% of the total lipid composition. It is essential for the optimal function of numerous enzymes that are involved in mitochondrial energy metabolism. (Wikipedia) Cardiolipin biosynthesis occurs mainly in the mitochondria, but there also exists an alternative synthesis route for CDP-diacylglycerol that takes place in the endoplasmic reticulum. This second route may supplement this pathway. All membrane-localized enzymes are coloured dark green in the image. First, dihydroxyacetone phosphate (or glycerone phosphate) from glycolysis is used by the cytosolic enzyme glycerol-3-phosphate dehydrogenase [NAD(+)] to synthesize sn-glycerol 3-phosphate. Second, the mitochondrial outer membrane enzyme glycerol-3-phosphate acyltransferase esterifies an acyl-group to the sn-1 position of sn-glycerol 3-phosphate to form 1-acyl-sn-glycerol 3-phosphate (lysophosphatidic acid or LPA). Third, the enzyme 1-acyl-sn-glycerol-3-phosphate acyltransferase converts LPA into phosphatidic acid (PA or 1,2-diacyl-sn-glycerol 3-phosphate) by esterifying an acyl-group to the sn-2 position of the glycerol backbone. PA is then transferred to the inner mitochondrial membrane to continue cardiolipin synthesis. Fourth, magnesium-dependent phosphatidate cytidylyltransferase catalyzes the conversion of PA into CDP-diacylglycerol. Fifth, CDP-diacylglycerol--glycerol-3-phosphate 3-phosphatidyltransferase synthesizes phosphatidylglycerophosphate (PGP). Sixth, phosphatidylglycerophosphatase and protein-tyrosine phosphatase dephosphorylates PGP to form phosphatidylglycerol (PG). Last, cardiolipin synthase catalyzes the synthesis of cardiolipin by transferring a phosphatidyl group from a second CDP-diacylglycerol to PG. It requires a divalent metal cation cofactor. Newly synthesized cardiolipins undergo remodeling, a process carried out by the enzyme tafazzin. A mutated tafazzin gene disrupts this post-synthetic remodeling and causes Barth syndrome (BTHS), an X-linked human disease (PMID: 16973164). BTHS patients seem to lack acyl specificity and consequently, many potential cardiolipin species can exist (PMID: 16226238).

Proteins:
Phosphatidate cytidylyltransferase 2 (CDS2, O95674); Cardiolipin synthase (CRLS1, Q9UJA2); CDP-diacylglycerol--glycerol-3-phosphate 3-phosphatidyltransferase, mitochondrial (PGS1, Q32NB8); Glycerol-3-phosphate acyltransferase 1, mitochondrial (GPAM, Q9HCL2); Glycerol-3-phosphate dehydrogenase [NAD(+)], cytoplasmic (GPD1, P21695); Phosphatidylglycerophosphatase and protein-tyrosine phosphatase 1 (PTPMT1, Q8WUK0); 1-acyl-sn-glycerol-3-phosphate acyltransferase epsilon (AGPAT5, Q9NUQ2)

Metabolites:
CDP-DG(i-13:0/i-18:0); CDP-DG(i-14:0/i-16:0); CL(i-13:0/i-18:0/i-14:0/i-16:0); Coenzyme A; Cytidine monophosphate; Cytidine triphosphate; Dihydroxyacetone phosphate; Glycerol 3-phosphate; Hydrogen Ion; Isooctadecanoyl-CoA; Isotridecanoyl-CoA; LPA(i-13:0/0:0); NAD; NADH; PA(i-13:0/i-18:0); PG(i-13:0/i-18:0); PGP(i-13:0/i-18:0); Phosphate; Pyrophosphate; Water

Reactions:
1. NADH + Dihydroxyacetone phosphate + Hydrogen Ion => NAD + Glycerol 3-phosphate; catalyst: Glycerol-3-phosphate dehydrogenase [NAD(+)], cytoplasmic (GPD1)
2. Isotridecanoyl-CoA + Glycerol 3-phosphate => Coenzyme A + LPA(i-13:0/0:0); catalyst: Glycerol-3-phosphate acyltransferase 1, mitochondrial (GPAM)
3. LPA(i-13:0/0:0) + Isooctadecanoyl-CoA => Coenzyme A + PA(i-13:0/i-18:0); catalyst: 1-acyl-sn-glycerol-3-phosphate acyltransferase epsilon (AGPAT5)
4. Cytidine triphosphate + PA(i-13:0/i-18:0) => CDP-DG(i-13:0/i-18:0) + Pyrophosphate; catalyst: Phosphatidate cytidylyltransferase 2 (CDS2); EC 2.7.7.41
5. CDP-DG(i-13:0/i-18:0) + Glycerol 3-phosphate => Cytidine monophosphate + PGP(i-13:0/i-18:0); catalyst: CDP-diacylglycerol--glycerol-3-phosphate 3-phosphatidyltransferase, mitochondrial (PGS1); EC 2.7.8.5
6. PGP(i-13:0/i-18:0) + Water => PG(i-13:0/i-18:0) + Phosphate; catalyst: Phosphatidylglycerophosphatase and protein-tyrosine phosphatase 1 (PTPMT1)
7. PG(i-13:0/i-18:0) + CDP-DG(i-14:0/i-16:0) => Cytidine monophosphate + CL(i-13:0/i-18:0/i-14:0/i-16:0); catalyst: Cardiolipin synthase (CRLS1)

Linked pathways:
Glycolysis via Dihydroxyacetone phosphate

References:
PMID 16678169, PMID 21173190, PMID 22409430, PMID 18238778, PMID 16460752, PMID 24549054, PMID 7772607, PMID 14702039, PMID 17974005